Fatty acid degradation - Xenorhabdus bovienii SS-2004
KEGG pathway xbo00071
Organism: Xenorhabdus bovienii SS-2004 (Prokaryotes > Bacteria > Enterobacteria > Xenorhabdus)
Genes are placed on KEGG's reference pathway by orthology. The organism may not use every step.
Class: Metabolism > Lipid metabolism

beta-Oxidation (module M00087, complete in this genome)
(1) Palmitoyl-CoA => trans-Hexadec-2-enoyl-CoA. Palmitoyl-CoA + FAD <=> trans-Hexadec-2-enoyl-CoA + FADH2 (R01279, EC 1.3.99.-). Catalysed by acyl-CoA dehydrogenase: fadE (XBJ1_3330).
(2) trans-Hexadec-2-enoyl-CoA <=> (S)-3-Hydroxyhexadecanoyl-CoA. (S)-3-Hydroxyhexadecanoyl-CoA <=> trans-Hexadec-2-enoyl-CoA + H2O (R04738, EC 4.2.1.17). Catalysed by enoyl-CoA hydratase: paaF (XBJ1_0122); 3-hydroxyacyl-CoA dehydrogenase / enoyl-CoA hydratase / 3-hydroxybutyryl-CoA epimerase: fadJ (XBJ1_2992); 3-hydroxyacyl-CoA dehydrogenase / enoyl-CoA hydratase / 3-hydroxybutyryl-CoA epimerase / enoyl-CoA isomerase: fadB (XBJ1_0517).
(3) (S)-3-Hydroxyhexadecanoyl-CoA <=> 3-Oxopalmitoyl-CoA. (S)-3-Hydroxyhexadecanoyl-CoA + NAD+ <=> 3-Oxopalmitoyl-CoA + NADH + H+ (R04737, EC 1.1.1.35). Catalysed by 3-hydroxyacyl-CoA dehydrogenase / enoyl-CoA hydratase / 3-hydroxybutyryl-CoA epimerase: fadJ; 3-hydroxyacyl-CoA dehydrogenase / enoyl-CoA hydratase / 3-hydroxybutyryl-CoA epimerase / enoyl-CoA isomerase: fadB.
(4) 3-Oxopalmitoyl-CoA <=> Tetradecanoyl-CoA + Acetyl-CoA. Tetradecanoyl-CoA + Acetyl-CoA <=> CoA + 3-Oxopalmitoyl-CoA (R03991, EC 2.3.1.16). Catalysed by acetyl-CoA acyltransferase: fadA (XBJ1_0516), fadI (XBJ1_2993).
(5) Tetradecanoyl-CoA => trans-Tetradec-2-enoyl-CoA. Tetradecanoyl-CoA + FAD <=> trans-Tetradec-2-enoyl-CoA + FADH2 (R03990, EC 1.3.99.-). Catalysed by acyl-CoA dehydrogenase: fadE.
(6) trans-Tetradec-2-enoyl-CoA <=> (S)-3-Hydroxytetradecanoyl-CoA. (S)-3-Hydroxytetradecanoyl-CoA <=> trans-Tetradec-2-enoyl-CoA + H2O (R04740, EC 4.2.1.17). Catalysed by enoyl-CoA hydratase: paaF; 3-hydroxyacyl-CoA dehydrogenase / enoyl-CoA hydratase / 3-hydroxybutyryl-CoA epimerase: fadJ; 3-hydroxyacyl-CoA dehydrogenase / enoyl-CoA hydratase / 3-hydroxybutyryl-CoA epimerase / enoyl-CoA isomerase: fadB.
(7) (S)-3-Hydroxytetradecanoyl-CoA <=> 3-Oxotetradecanoyl-CoA. (S)-3-Hydroxytetradecanoyl-CoA + NAD+ <=> 3-Oxotetradecanoyl-CoA + NADH (R04739, EC 1.1.1.35). Catalysed by 3-hydroxyacyl-CoA dehydrogenase / enoyl-CoA hydratase / 3-hydroxybutyryl-CoA epimerase: fadJ; 3-hydroxyacyl-CoA dehydrogenase / enoyl-CoA hydratase / 3-hydroxybutyryl-CoA epimerase / enoyl-CoA isomerase: fadB.
(8) 3-Oxotetradecanoyl-CoA <=> Lauroyl-CoA + Acetyl-CoA. Lauroyl-CoA + Acetyl-CoA <=> CoA + 3-Oxotetradecanoyl-CoA (R03858, EC 2.3.1.16). Catalysed by acetyl-CoA acyltransferase: fadA, fadI.
(9) Lauroyl-CoA => 2-trans-Dodecenoyl-CoA. Lauroyl-CoA + FAD <=> 2-trans-Dodecenoyl-CoA + FADH2 (R03857, EC 1.3.99.-). Catalysed by acyl-CoA dehydrogenase: fadE.
(10) 2-trans-Dodecenoyl-CoA <=> (S)-3-Hydroxydodecanoyl-CoA. (S)-3-Hydroxydodecanoyl-CoA <=> 2-trans-Dodecenoyl-CoA + H2O (R04170, EC 4.2.1.17). Catalysed by enoyl-CoA hydratase: paaF; 3-hydroxyacyl-CoA dehydrogenase / enoyl-CoA hydratase / 3-hydroxybutyryl-CoA epimerase: fadJ; 3-hydroxyacyl-CoA dehydrogenase / enoyl-CoA hydratase / 3-hydroxybutyryl-CoA epimerase / enoyl-CoA isomerase: fadB.
(11) (S)-3-Hydroxydodecanoyl-CoA <=> 3-Oxododecanoyl-CoA. (S)-3-Hydroxydodecanoyl-CoA + NAD+ <=> 3-Oxododecanoyl-CoA + NADH + H+ (R04741, EC 1.1.1.35). Catalysed by 3-hydroxyacyl-CoA dehydrogenase / enoyl-CoA hydratase / 3-hydroxybutyryl-CoA epimerase: fadJ; 3-hydroxyacyl-CoA dehydrogenase / enoyl-CoA hydratase / 3-hydroxybutyryl-CoA epimerase / enoyl-CoA isomerase: fadB.
(12) 3-Oxododecanoyl-CoA <=> Decanoyl-CoA + Acetyl-CoA. Decanoyl-CoA + Acetyl-CoA <=> CoA + 3-Oxododecanoyl-CoA (R04742, EC 2.3.1.16). Catalysed by acetyl-CoA acyltransferase: fadA, fadI.
(13) Decanoyl-CoA => trans-Dec-2-enoyl-CoA. Decanoyl-CoA + FAD <=> trans-Dec-2-enoyl-CoA + FADH2 (R04754, EC 1.3.99.-). Catalysed by acyl-CoA dehydrogenase: fadE.
(14) trans-Dec-2-enoyl-CoA <=> (S)-Hydroxydecanoyl-CoA. (S)-Hydroxydecanoyl-CoA <=> trans-Dec-2-enoyl-CoA + H2O (R04744, EC 4.2.1.17). Catalysed by enoyl-CoA hydratase: paaF; 3-hydroxyacyl-CoA dehydrogenase / enoyl-CoA hydratase / 3-hydroxybutyryl-CoA epimerase: fadJ; 3-hydroxyacyl-CoA dehydrogenase / enoyl-CoA hydratase / 3-hydroxybutyryl-CoA epimerase / enoyl-CoA isomerase: fadB.
(15) (S)-Hydroxydecanoyl-CoA <=> 3-Oxodecanoyl-CoA. Reaction R04743. No gene is listed for this step.
(16) 3-Oxodecanoyl-CoA <=> Octanoyl-CoA + Acetyl-CoA. Octanoyl-CoA + Acetyl-CoA <=> CoA + 3-Oxodecanoyl-CoA (R03778, EC 2.3.1.16). Catalysed by acetyl-CoA acyltransferase: fadA, fadI.
(17) Octanoyl-CoA => trans-Oct-2-enoyl-CoA. Octanoyl-CoA + FAD <=> trans-Oct-2-enoyl-CoA + FADH2 (R03777, EC 1.3.99.-). Catalysed by acyl-CoA dehydrogenase: fadE.
(18) trans-Oct-2-enoyl-CoA <=> (S)-3-Hydroxyoctanoyl-CoA. (S)-3-Hydroxyoctanoyl-CoA <=> trans-Oct-2-enoyl-CoA + H2O (R04746, EC 4.2.1.17). Catalysed by enoyl-CoA hydratase: paaF; 3-hydroxyacyl-CoA dehydrogenase / enoyl-CoA hydratase / 3-hydroxybutyryl-CoA epimerase: fadJ; 3-hydroxyacyl-CoA dehydrogenase / enoyl-CoA hydratase / 3-hydroxybutyryl-CoA epimerase / enoyl-CoA isomerase: fadB.
(19) (S)-3-Hydroxyoctanoyl-CoA <=> 3-Oxooctanoyl-CoA. (S)-3-Hydroxyoctanoyl-CoA + NAD+ <=> 3-Oxooctanoyl-CoA + NADH + H+ (R04745, EC 1.1.1.35). Catalysed by 3-hydroxyacyl-CoA dehydrogenase / enoyl-CoA hydratase / 3-hydroxybutyryl-CoA epimerase: fadJ; 3-hydroxyacyl-CoA dehydrogenase / enoyl-CoA hydratase / 3-hydroxybutyryl-CoA epimerase / enoyl-CoA isomerase: fadB.
(20) 3-Oxooctanoyl-CoA <=> Hexanoyl-CoA + Acetyl-CoA. Hexanoyl-CoA + Acetyl-CoA <=> CoA + 3-Oxooctanoyl-CoA (R04747, EC 2.3.1.16). Catalysed by acetyl-CoA acyltransferase: fadA, fadI.
(21) Hexanoyl-CoA => trans-Hex-2-enoyl-CoA. Hexanoyl-CoA + FAD <=> trans-Hex-2-enoyl-CoA + FADH2 (R04751, EC 1.3.99.-). Catalysed by acyl-CoA dehydrogenase: fadE.
(22) trans-Hex-2-enoyl-CoA <=> (S)-Hydroxyhexanoyl-CoA. (S)-Hydroxyhexanoyl-CoA <=> trans-Hex-2-enoyl-CoA + H2O (R04749, EC 4.2.1.17). Catalysed by enoyl-CoA hydratase: paaF; 3-hydroxyacyl-CoA dehydrogenase / enoyl-CoA hydratase / 3-hydroxybutyryl-CoA epimerase: fadJ; 3-hydroxyacyl-CoA dehydrogenase / enoyl-CoA hydratase / 3-hydroxybutyryl-CoA epimerase / enoyl-CoA isomerase: fadB.
(23) (S)-Hydroxyhexanoyl-CoA <=> 3-Oxohexanoyl-CoA. (S)-Hydroxyhexanoyl-CoA + NAD+ <=> 3-Oxohexanoyl-CoA + NADH + H+ (R04748, EC 1.1.1.35). Catalysed by 3-hydroxyacyl-CoA dehydrogenase / enoyl-CoA hydratase / 3-hydroxybutyryl-CoA epimerase: fadJ; 3-hydroxyacyl-CoA dehydrogenase / enoyl-CoA hydratase / 3-hydroxybutyryl-CoA epimerase / enoyl-CoA isomerase: fadB.
(24) 3-Oxohexanoyl-CoA <=> Butanoyl-CoA + Acetyl-CoA. Acetyl-CoA + Butanoyl-CoA <=> CoA + 3-Oxohexanoyl-CoA (R01177, EC 2.3.1.16). Catalysed by acetyl-CoA acyltransferase: fadA, fadI.
(25) Butanoyl-CoA => Crotonoyl-CoA. Butanoyl-CoA + FAD <=> FADH2 + Crotonoyl-CoA (R01175, EC 1.3.99.-). Catalysed by acyl-CoA dehydrogenase: fadE.
(26) Crotonoyl-CoA <=> (S)-3-Hydroxybutanoyl-CoA. (S)-3-Hydroxybutanoyl-CoA <=> Crotonoyl-CoA + H2O (R03026, EC 4.2.1.17). Catalysed by enoyl-CoA hydratase: paaF; 3-hydroxyacyl-CoA dehydrogenase / enoyl-CoA hydratase / 3-hydroxybutyryl-CoA epimerase: fadJ; 3-hydroxyacyl-CoA dehydrogenase / enoyl-CoA hydratase / 3-hydroxybutyryl-CoA epimerase / enoyl-CoA isomerase: fadB.
(27) (S)-3-Hydroxybutanoyl-CoA <=> Acetoacetyl-CoA. (S)-3-Hydroxybutanoyl-CoA + NAD+ <=> Acetoacetyl-CoA + NADH + H+ (R01975, EC 1.1.1.35). Catalysed by 3-hydroxyacyl-CoA dehydrogenase / enoyl-CoA hydratase / 3-hydroxybutyryl-CoA epimerase: fadJ; 3-hydroxyacyl-CoA dehydrogenase / enoyl-CoA hydratase / 3-hydroxybutyryl-CoA epimerase / enoyl-CoA isomerase: fadB.
(28) Acetoacetyl-CoA <=> Acetyl-CoA. 2 Acetyl-CoA <=> CoA + Acetoacetyl-CoA (R00238, EC 2.3.1.16). Catalysed by acetyl-CoA acyltransferase: fadA, fadI.

Further reactions
* Hexadecanoic acid <=> Palmitoyl-CoA. ATP + Hexadecanoic acid + CoA <=> AMP + Palmitoyl-CoA + Diphosphate (R01280, EC 6.2.1.3). Catalysed by long-chain-fatty-acid---CoA ligase: XBJ1_3489, fadD (XBJ1_2242).
* (S)-3-Hydroxybutanoyl-CoA <=> (R)-3-Hydroxybutanoyl-CoA (R03276, EC 5.1.2.3). Catalysed by 3-hydroxyacyl-CoA dehydrogenase / enoyl-CoA hydratase / 3-hydroxybutyryl-CoA epimerase: fadJ; 3-hydroxyacyl-CoA dehydrogenase / enoyl-CoA hydratase / 3-hydroxybutyryl-CoA epimerase / enoyl-CoA isomerase: fadB.
* Acyl-carrier protein + Long-chain fatty acid <=> Long-chain acyl-[acyl-carrier protein]. ATP + Long-chain fatty acid + Acyl-carrier protein <=> AMP + Diphosphate + Long-chain acyl-[acyl-carrier protein] (R01406, EC 6.2.1.20). Catalysed by acyl-[acyl-carrier-protein]-phospholipid O-acyltransferase / long-chain-fatty-acid--[acyl-carrier-protein] ligase: XBJ1_3290.
* cis,cis-3,6-Dodecadienoyl-CoA <=> trans,cis-Lauro-2,6-dienoyl-CoA (R04756, EC 5.3.3.8). Catalysed by 3-hydroxyacyl-CoA dehydrogenase / enoyl-CoA hydratase / 3-hydroxybutyryl-CoA epimerase / enoyl-CoA isomerase: fadB.
* Primary alcohol <=> Aldehyde. Primary alcohol + NAD+ <=> Aldehyde + NADH + H+ (R00623, EC 1.1.1.1). Catalysed by S-(hydroxymethyl)glutathione dehydrogenase / alcohol dehydrogenase: adhC (XBJ1_3896); acetaldehyde dehydrogenase / alcohol dehydrogenase: adhE (XBJ1_2430); alcohol dehydrogenase: yiaY (XBJ1_0925).
* Aldehyde <=> Fatty acid. Aldehyde + NAD+ + H2O <=> Fatty acid + NADH + H+ (R00631, EC 1.2.1.3). Catalysed by aldehyde dehydrogenase (NAD+): aldB (XBJ1_3649).

Modules complete in this genome
* beta-Oxidation, acyl-CoA synthesis (M00086)
* beta-Oxidation (M00087)
